A KEGG organism pathway
Organism: Staphylococcus aureus subsp. aureus 71193 (MSSA) (Prokaryotes > Bacteria > Bacilli > Staphylococcus)
Projected from a reference pathway through KEGG orthologs, so not all of it need apply to this organism.

[Genes]
- ST398NM01_1987: DNA polymerase III alpha subunit [K02342; EC 2.7.7.7]
- ST398NM01_1756: DNA polymerase III alpha subunit [K02337; EC 2.7.7.7]
- ST398NM01_1266: DNA polymerase III alpha subunit [K03763; EC 2.7.7.7]
- ST398NM01_0544: DNA polymerase III subunit gamma/tau [K02343; EC 2.7.7.7]
- ST398NM01_0550: DNA polymerase III, delta' subunit [K02341; EC 2.7.7.7]
- ST398NM01_1652: DNA polymerase III, delta subunit [K02340; EC 2.7.7.7]
- ST398NM01_0002: DNA polymerase III, beta chain [K02338; EC 2.7.7.7]
- ST398NM01_0016: Replicative DNA helicase [K02314; EC 5.6.2.3]
- ST398NM01_1627: DNA primase [K02316; EC 2.7.7.101]
- ST398NM01_0446: Single-strand DNA binding protein [K03111]
- ST398NM01_2139: Single-strand DNA binding protein [K03111]
- ST398NM01_2942: Single-strand DNA binding protein [K03111]
- ST398NM01_1433: Ribonuclease HI [K03469; EC 3.1.26.4]
- ST398NM01_1244: Ribonuclease HII [K03470; EC 3.1.26.4]
- ST398NM01_1136: Ribonuclease HIII [K03471; EC 3.1.26.4]
- ST398NM01_1744: DNA polymerase I [K02335; EC 2.7.7.7]
- ST398NM01_1998: NAD-dependent DNA ligase [K01972; EC 6.5.1.2]

Name of this pathway: DNA replication - Staphylococcus aureus subsp. aureus 71193 (MSSA)
KEGG pathway sud03030
Class: Genetic Information Processing > Replication and repair
